One subsystem of 17485 (SBRG/Pseudomonas_putida_GEMs), a genome-scale metabolic model of an organism or community that the file does not name: 5 reactions and 5 genes.
The model file names no subsystems; reactions are grouped by the subsystem or pathway that their identifiers have in BiGG, VMH, KEGG or MetaCyc, so a group may be only a fragment of its pathway.

1. selenate adenylyltransferase, EC 2.7.7.4
   ATP + H+ + Selenate → Adenylylselenate + Diphosphate  (cytosol)
   Genes: PP_1303 and PP_1304

2. adenylyl selenate kinase, EC 2.7.1.25
   Adenylylselenate + ATP → 3'-Phosphoadenylylselenate + ADP + H+  (cytosol)
   Genes: PP_1303 and PP_1304

3. selenomethionine adenosyltransferase, EC 2.5.1.6
   ATP + H2O + Selenomethionine → Phosphate + Diphosphate + Se-Adenosylselenomethionine  (cytosol)
   Genes: PP_4967

4. Selenophosphate synthase, EC 2.7.9.3
   ATP + H2O + Selenide → AMP + Phosphate + Selenophosphate  (cytosol)
   Genes: selD

5. Selenide, water dikinase, EC 2.7.9.3
   ATP + H2O + Selenide → AMP + 2 H+ + Phosphate + Selenophosphate  (mitochondrion)
   Genes: 12633_00881

Subsystem: Selenoamino acid metabolism